A KEGG organism pathway
Organism: Ostrinia furnacalis (Asian corn borer) (Eukaryotes > Animals > Insects > Lepidoptera) (part 4 of 10)
Derived from the reference map by orthology, which does not show that the pathway is active here.

## Reaction sequence 48
Step 1: Triacylglycerol <=> 1,2-Diacyl-sn-glycerol. Triacylglycerol + H2O <=> 1,2-Diacyl-sn-glycerol + Fatty acid (R02250, EC 3.1.1.3). Catalysed by pancreatic triacylglycerol lipase: 114361761, 114364296; pancreatic lipase-related protein 1: 114355758; gastric triacylglycerol lipase: 114349714.
Step 2: 1,2-Diacyl-sn-glycerol <=> 1-Acylglycerol. 1,2-Diacyl-sn-glycerol + H2O <=> 1-Acylglycerol + Fatty acid (R02687, EC 3.1.1.3). Catalysed by pancreatic triacylglycerol lipase: 114361761, 114364296; pancreatic lipase-related protein 1: 114355758; gastric triacylglycerol lipase: 114349714.
Step 3: 1-Acylglycerol <=> Glycerol. 1-Acylglycerol + H2O <=> Glycerol + Fatty acid (R01351, EC 3.1.1.23). Catalysed by abhydrolase domain-containing protein 16A: 114349912.

## Reaction sequence 49
Step 1: alpha-D-Glucose <=> alpha-D-Glucose 6-phosphate. Reaction R01786 (Hex-A, 114365904), as in step 1 of reaction sequence 6.
Step 2: alpha-D-Glucose 6-phosphate <=> D-Glucose 1-phosphate. D-Glucose 1-phosphate <=> alpha-D-Glucose 6-phosphate (R00959, EC 5.4.2.2). Catalysed by phosphoglucomutase: Pgm1 (114360473); phosphoglucomutase / phosphopentomutase: 114354594.
Step 3: D-Glucose 1-phosphate <=> UDP-glucose. UTP + D-Glucose 1-phosphate <=> Diphosphate + UDP-glucose (R00289, EC 2.7.7.9). Catalysed by UTP--glucose-1-phosphate uridylyltransferase: UGP (114352949).

## Reaction sequence 50
Step 1: Choline <=> Choline phosphate. ATP + Choline <=> ADP + Choline phosphate (R01021, EC 2.7.1.32). Catalysed by choline/ethanolamine kinase: 114363072.
Step 2: Choline phosphate <=> CDP-choline. CTP + Choline phosphate <=> Diphosphate + CDP-choline (R01890, EC 2.7.7.15). Catalysed by choline-phosphate cytidylyltransferase: 114355683.
Step 3: CDP-choline <=> Phosphatidylcholine. CDP-choline + 1,2-Diacyl-sn-glycerol <=> CMP + Phosphatidylcholine (R01321, EC 2.7.8.2). Catalysed by choline/ethanolamine phosphotransferase: bbc (114357747).

## Reaction sequence 51
Step 1: Ethanolamine <=> Ethanolamine phosphate. ATP + Ethanolamine <=> ADP + Ethanolamine phosphate (R01468, EC 2.7.1.82). Catalysed by ethanolamine kinase: eas (114366224); choline/ethanolamine kinase: 114363072.
Step 2: Ethanolamine phosphate <=> CDP-ethanolamine. CTP + Ethanolamine phosphate <=> Diphosphate + CDP-ethanolamine (R02038, EC 2.7.7.14). Catalysed by ethanolamine-phosphate cytidylyltransferase: Pect (114360457).
Step 3: CDP-ethanolamine <=> Phosphatidylethanolamine. CDP-ethanolamine + 1,2-Diacyl-sn-glycerol <=> CMP + Phosphatidylethanolamine (R02057, EC 2.7.8.1). Catalysed by ethanolaminephosphotransferase: 114354177, 114358013, 114361603; choline/ethanolamine phosphotransferase: bbc.

## Reaction sequence 52
Step 1: Carbamoyl phosphate + L-Ornithine <=> L-Citrulline. Carbamoyl phosphate + L-Ornithine <=> Orthophosphate + L-Citrulline (R01398, EC 2.1.3.3). Catalysed by ornithine carbamoyltransferase: 114352281.
Step 2: L-Citrulline + L-Aspartate <=> N-(L-Arginino)succinate. ATP + L-Citrulline + L-Aspartate <=> AMP + Diphosphate + N-(L-Arginino)succinate (R01954, EC 6.3.4.5). Catalysed by argininosuccinate synthase: Ass (114365359).
Step 3: N-(L-Arginino)succinate <=> L-Arginine + Fumarate. N-(L-Arginino)succinate <=> Fumarate + L-Arginine (R01086, EC 4.3.2.1). Catalysed by argininosuccinate lyase: Argl (114353184).

## Reaction sequence 53
Step 1: Octanoyl-[acp] <=> [Glycine cleavage system H]-N6-octanoyl-L-lysine. Octanoyl-[acp] + Glycine cleavage system H <=> [Glycine cleavage system H]-N6-octanoyl-L-lysine + Acyl-carrier protein (R12428, EC 2.3.1.181). Catalysed by lipoyl(octanoyl) transferase 2: Lipt2 (114361558).
Step 2: [Glycine cleavage system H]-N6-octanoyl-L-lysine <=> Dihydrolipoylprotein. [Glycine cleavage system H]-N6-octanoyl-L-lysine + [Fe-S] cluster scaffold protein carrying a [4Fe-4S]2+ cluster + 2 S-Adenosyl-L-methionine + 2 Reduced [2Fe-2S] ferredoxin + 8 H+ <=> Dihydrolipoylprotein + [Fe-S] cluster scaffold protein + 2 Hydrogen sulfide + 4 Fe2+ + 2 L-Methionine + 2 5'-Deoxyadenosine + 2 Oxidized [2Fe-2S] ferredoxin (R12424, EC 2.8.1.8). Catalysed by lipoyl synthase: Las (114351354).
Step 3: Dihydrolipoylprotein <=> Enzyme N6-(dihydrolipoyl)lysine. Dihydrolipoylprotein + Lipoyl-carrier protein E2 <=> Glycine cleavage system H + Enzyme N6-(dihydrolipoyl)lysine (R12432, EC 2.3.1.204). Catalysed by lipoyltransferase 1: Lipt1 (114351760).

## Reaction sequence 54
Step 1: 2,22,25-Trideoxyecdysone <=> 2,22-Dideoxyecdysone (R08133, EC 1.14.-.-). Catalysed by ecdysteroid 25-hydroxylase: phtm (114361704).
Step 2: 2,22-Dideoxyecdysone <=> 2-Deoxyecdysone. 2,22-Dideoxyecdysone + Oxygen + 2 Reduced adrenal ferredoxin + 2 H+ <=> 2-Deoxyecdysone + 2 Oxidized adrenal ferredoxin + H2O (R08134, EC 1.14.15.44). Catalysed by 3-dehydro-2,22-dideoxyecdysone 22-hydroxylase: dib (114366503).
Step 3: 2-Deoxyecdysone <=> Ecdysone (R08135, EC 1.14.-.-). Catalysed by ecdysteroid 2-hydroxylase: sad (114354662).
Step 4: Ecdysone <=> 20-Hydroxyecdysone. Ecdysone + Reduced acceptor + Oxygen <=> 20-Hydroxyecdysone + Acceptor + H2O (R02374, EC 1.14.99.22). Catalysed by ecdysone 20-monooxygenase: shd (114364622).

## Reaction sequence 55
Step 1: D-Mannose <=> D-Mannose 6-phosphate. ATP + D-Mannose <=> ADP + D-Mannose 6-phosphate (R01326, EC 2.7.1.1). Catalysed by hexokinase: Hex-A, 114365904.
Step 2: D-Mannose 6-phosphate <=> D-Mannose 1-phosphate (R01818, EC 5.4.2.8). Catalysed by phosphomannomutase: Pmm2 (114357942).
Step 3: D-Mannose 1-phosphate <=> GDP-mannose. GTP + D-Mannose 1-phosphate <=> Diphosphate + GDP-mannose (R00885, EC 2.7.7.13). Catalysed by mannose-1-phosphate guanylyltransferase: Gmppb (114349968), Gmppa (114356173).

## Reaction sequence 56
Step 1: L-Arginine <=> L-Ornithine. L-Arginine + H2O <=> L-Ornithine + Urea (R00551, EC 3.5.3.1). Catalysed by arginase: arg (114355625).
Step 2: L-Ornithine <=> Putrescine. L-Ornithine <=> Putrescine + CO2 (R00670, EC 4.1.1.17). Catalysed by ornithine decarboxylase: 114357227.

## Reaction sequence 57 (genes listed for only part of it)
Step 1: Putrescine <=> N-Acetylputrescine. Reaction R01156. No gene is listed for this step.
Step 2: N-Acetylputrescine <=> N4-Acetylaminobutanal. N-Acetylputrescine + H2O + Oxygen <=> N4-Acetylaminobutanal + Ammonia + Hydrogen peroxide (R04025, EC 1.4.3.4). Catalysed by monoamine oxidase: shps (114353557).
Step 3: N4-Acetylaminobutanal <=> 4-Acetamidobutanoate. N4-Acetylaminobutanal + NAD+ + H2O <=> 4-Acetamidobutanoate + NADH + H+ (R05050, EC 1.2.1.3). Catalysed by aldehyde dehydrogenase (NAD+): Aldh, 114357983, 114357984; aldehyde dehydrogenase family 7 member A1: Aldh7A1.
Step 4: 4-Acetamidobutanoate <=> 4-Aminobutanoate. Reaction R01987. No gene is listed for this step.

## Reaction sequence 58
Step 1: L-Glutamate <=> gamma-L-Glutamyl-L-cysteine. ATP + L-Glutamate + L-Cysteine <=> ADP + Orthophosphate + gamma-L-Glutamyl-L-cysteine (R00894, EC 6.3.2.2). Catalysed by glutamate---cysteine ligase catalytic subunit: Gclc (114363540); glutamate---cysteine ligase regulatory subunit: Gclm (114357351).
Step 2: gamma-L-Glutamyl-L-cysteine <=> Glutathione. ATP + gamma-L-Glutamyl-L-cysteine + Glycine <=> ADP + Orthophosphate + Glutathione (R00497, EC 6.3.2.3). Catalysed by glutathione synthase: 114364085.

## Reaction sequence 59
Step 1: Sphingosine <=> Sphingosine 1-phosphate. Sphingosine + ATP <=> Sphingosine 1-phosphate + ADP (R01926, EC 2.7.1.91). Catalysed by sphingosine kinase: 114351171.
Step 2: Sphingosine 1-phosphate <=> Ethanolamine phosphate. Sphingosine 1-phosphate <=> Ethanolamine phosphate + Hexadecenal (R06516, EC 4.1.2.27). Catalysed by sphinganine-1-phosphate aldolase: Sply (114351222).

## Reaction sequence 60
Step 1: Starch <=> D-Glucose 1-phosphate. Starch + Orthophosphate <=> Amylose + D-Glucose 1-phosphate (R02111, EC 2.4.1.1). Catalysed by glycogen phosphorylase: Glyp (114364267); glycogen debranching enzyme: 114353523.
Step 2: D-Glucose 1-phosphate <=> D-Glucose 6-phosphate (R08639, EC 5.4.2.2). Catalysed by phosphoglucomutase: Pgm1.

## Reaction sequence 61
Step 1: GDP-mannose <=> GDP-4-dehydro-6-deoxy-D-mannose. GDP-mannose <=> GDP-4-dehydro-6-deoxy-D-mannose + H2O (R00888, EC 4.2.1.47). Catalysed by GDPmannose 4,6-dehydratase: Gmd (114356980).
Step 2: GDP-4-dehydro-6-deoxy-D-mannose <=> GDP-L-fucose. GDP-L-fucose + NADP+ <=> GDP-4-dehydro-6-deoxy-D-mannose + NADPH + H+ (R05692, EC 1.1.1.271). Catalysed by GDP-L-fucose synthase: Gmer (114357153).

## Reaction sequence 62 (genes listed for only part of it)
Step 1: Dolichyl phosphate <=> N-Acetyl-D-glucosaminyldiphosphodolichol. UDP-N-acetyl-alpha-D-glucosamine + Dolichyl phosphate <=> UMP + N-Acetyl-D-glucosaminyldiphosphodolichol (R05969, EC 2.7.8.15). Catalysed by UDP-N-acetylglucosamine--dolichyl-phosphate N-acetylglucosaminephosphotransferase: Alg7 (114353438), 114353439.
Step 2: N-Acetyl-D-glucosaminyldiphosphodolichol <=> N,N'-Chitobiosyldiphosphodolichol. UDP-N-acetyl-D-glucosamine + N-Acetyl-D-glucosaminyldiphosphodolichol <=> UDP + N,N'-Chitobiosyldiphosphodolichol (R05970, EC 2.4.1.141). Catalysed by beta-1,4-N-acetylglucosaminyltransferase: Alg14 (114362627).
Step 3: N,N'-Chitobiosyldiphosphodolichol <=> (GlcNAc)2 (Man)1 (PP-Dol)1. GDP-D-mannose + N,N'-Chitobiosyldiphosphodolichol <=> GDP + G00003 (R05972, EC 2.4.1.142). Catalysed by beta-1,4-mannosyltransferase: Alg1 (114363652).
Step 4: (GlcNAc)2 (Man)1 (PP-Dol)1 <=> (GlcNAc)2 (Man)2 (PP-Dol)1. GDP-D-mannose + G00003 <=> GDP + G00004 (R05973, EC 2.4.1.132). Catalysed by alpha-1,3/alpha-1,6-mannosyltransferase: Alg2 (114357487).
Step 5: (GlcNAc)2 (Man)2 (PP-Dol)1 <=> (GlcNAc)2 (Man)3 (PP-Dol)1. GDP-D-mannose + G00004 <=> GDP + G00005 (R06238, EC 2.4.1.257). Catalysed by alpha-1,3/alpha-1,6-mannosyltransferase: Alg2.
Step 6: (GlcNAc)2 (Man)3 (PP-Dol)1 <=> (GlcNAc)2 (Man)4 (PP-Dol)1. G00005 + GDP-D-mannose <=> G10526 + GDP (R06127, EC 2.4.1.131). Catalysed by alpha-1,2-mannosyltransferase: Alg11 (114352996).
Step 7: (GlcNAc)2 (Man)4 (PP-Dol)1 <=> (GlcNAc)2 (Man)5 (PP-Dol)1. G10526 + GDP-D-mannose <=> G00006 + GDP (R06128, EC 2.4.1.131). Catalysed by alpha-1,2-mannosyltransferase: Alg11.
Step 8: (GlcNAc)2 (Man)5 (PP-Dol)1 <=> (GlcNAc)2 (Man)6 (PP-Dol)1. Dolichyl phosphate D-mannose + G00006 <=> Dolichyl phosphate + G10595 (R06258, EC 2.4.1.258). Catalysed by alpha-1,3-mannosyltransferase: Alg3 (114355516).
Step 9: (GlcNAc)2 (Man)6 (PP-Dol)1 <=> (GlcNAc)2 (Man)7 (PP-Dol)1. Dolichyl phosphate D-mannose + G10595 <=> Dolichyl phosphate + G10596 (R06259, EC 2.4.1.259). Catalysed by alpha-1,2-mannosyltransferase: 114361251, Alg9 (114361567).
Step 10: (GlcNAc)2 (Man)7 (PP-Dol)1 <=> (GlcNAc)2 (Man)8 (PP-Dol)1. Dolichyl phosphate D-mannose + G10596 <=> Dolichyl phosphate + G10597 (R06260, EC 2.4.1.260). Catalysed by alpha-1,6-mannosyltransferase: Alg12 (114360779).
Step 11: (GlcNAc)2 (Man)8 (PP-Dol)1 <=> (GlcNAc)2 (Man)9 (PP-Dol)1. Dolichyl phosphate D-mannose + G10597 <=> Dolichyl phosphate + G00007 (R06261, EC 2.4.1.261). Catalysed by alpha-1,2-mannosyltransferase: 114361251, Alg9.
Step 12: From the substrate of step 1: Dolichyl phosphate <=> Dolichyl beta-D-glucosyl phosphate. UDP-glucose + Dolichyl phosphate <=> UDP + Dolichyl beta-D-glucosyl phosphate (R01005, EC 2.4.1.117). Catalysed by dolichyl-phosphate beta-glucosyltransferase: wol (114365093).
Step 13: Dolichyl beta-D-glucosyl phosphate + (GlcNAc)2 (Man)9 (PP-Dol)1 <=> (Glc)1 (GlcNAc)2 (Man)9 (PP-Dol)1. Dolichyl D-glucosyl phosphate + G00007 <=> Dolichyl phosphate + G10598 (R06262, EC 2.4.1.267). Catalysed by alpha-1,3-glucosyltransferase: gny (114359996).
Step 14: (Glc)1 (GlcNAc)2 (Man)9 (PP-Dol)1 <=> (Glc)2 (GlcNAc)2 (Man)9 (PP-Dol)1. Reaction R06263. No gene is listed for this step.
Step 15: (Glc)2 (GlcNAc)2 (Man)9 (PP-Dol)1 <=> (Glc)3 (GlcNAc)2 (Man)9 (PP-Dol)1. Dolichyl D-glucosyl phosphate + G10599 <=> Dolichyl phosphate + G00008 (R06264, EC 2.4.1.256). Catalysed by alpha-1,2-glucosyltransferase: 114363192.

## Reaction sequence 63
Step 1: 1-Phosphatidyl-D-myo-inositol <=> (GlcNAc)1 (Ino-P)1. UDP-N-acetyl-D-glucosamine + 1-Phosphatidyl-D-myo-inositol <=> UDP + G00143 (R05916, EC 2.4.1.198). Catalysed by phosphatidylinositol N-acetylglucosaminyltransferase subunit A: PIG-A (114362492); phosphatidylinositol N-acetylglucosaminyltransferase subunit H: 114364309; phosphatidylinositol N-acetylglucosaminyltransferase subunit Q: PIG-Q (114361075); phosphatidylinositol N-acetylglucosaminyltransferase subunit P: 114350673.
Step 2: (GlcNAc)1 (Ino-P)1 <=> (GlcN)1 (Ino-P)1. G00143 + H2O <=> G00144 + Acetate (R05917, EC 3.5.1.89). Catalysed by N-acetylglucosaminylphosphatidylinositol deacetylase: PIG-L (114350921).
Step 3: (GlcN)1 (Ino-P)1 <=> (GlcN)1 (Ino(acyl)-P)1. G00144 + Palmitoyl-CoA <=> G00145 + CoA (R05918, EC 2.3.-.-). Catalysed by glucosaminylphosphatidylinositol acyltransferase: 114359003.
Step 4: (GlcN)1 (Ino(acyl)-P)1 <=> (GlcN)1 (Ino(acyl)-P)1 (Man)1. Dolichyl phosphate D-mannose + G00145 <=> Dolichyl phosphate + G00146 (R05919, EC 2.4.1.-). Catalysed by GPI mannosyltransferase 1 subunit M: PIG-M (114363121); GPI mannosyltransferase 1 subunit X: PIG-X (114355917).
Step 5: (GlcN)1 (Ino(acyl)-P)1 (Man)1 <=> (GlcN)1 (Ino(acyl)-P)1 (Man)2. G00146 + Dolichyl phosphate D-mannose <=> G13128 + Dolichyl phosphate (R12350, EC 2.4.1.-). Catalysed by GPI mannosyltransferase 2: PIG-V (114356326).
Step 6: (GlcN)1 (Ino(acyl)-P)1 (Man)2 <=> (GlcN)1 (Ino(acyl)-P)1 (Man)2 (EtN)1 (P)1. G13128 + Phosphatidylethanolamine <=> G00148 + 1,2-Diacyl-sn-glycerol (R12351, EC 2.7.-.-). Catalysed by GPI ethanolamine phosphate transferase 1: 114349721.
Step 7: (GlcN)1 (Ino(acyl)-P)1 (Man)2 (EtN)1 (P)1 <=> (GlcN)1 (Ino(acyl)-P)1 (Man)3 (EtN)1 (P)1. Dolichyl phosphate D-mannose + G00148 <=> Dolichyl phosphate + G00149 (R05922, EC 2.4.1.-). Catalysed by GPI mannosyltransferase 3: PIG-B (114355968).
Step 8: (GlcN)1 (Ino(acyl)-P)1 (Man)3 (EtN)1 (P)1 <=> (GlcN)1 (Ino(acyl)-P)1 (Man)3 (EtN)2 (P)2. Phosphatidylethanolamine + G00149 <=> 1,2-Diacyl-sn-glycerol + G13044 (R08107, EC 2.7.-.-). Catalysed by GPI ethanolamine phosphate transferase 2/3 subunit F: PIG-F (114365521); GPI ethanolamine phosphate transferase 3 subunit O: PIG-O (114364790).
Step 9: (GlcN)1 (Ino(acyl)-P)1 (Man)3 (EtN)2 (P)2 <=> (GlcN)1 (Ino(acyl)-P)1 (Man)3 (EtN)3 (P)3. Phosphatidylethanolamine + G13044 <=> 1,2-Diacyl-sn-glycerol + G13152 (R12702, EC 2.7.-.-). Catalysed by GPI ethanolamine phosphate transferase 2/3 subunit F: PIG-F; ethanolamine phosphate transferase 2 subunit G: 114363633, 114363667.

## Reaction sequence 64 (genes listed for only part of it)
Step 1: D-Ribulose 1,5-bisphosphate <=> 2-Phosphoglycolate + 3-Phospho-D-glycerate. Reaction R03140. No gene is listed for this step.
Step 2: 2-Phosphoglycolate <=> Glycolate. 2-Phosphoglycolate + H2O <=> Glycolate + Orthophosphate (R01334, EC 3.1.3.18). Catalysed by phosphoglycolate phosphatase: 114361650.
Step 3: Glycolate + Oxygen <=> Glyoxylate + Hydrogen peroxide (R00475, EC 1.1.3.15). Catalysed by (S)-2-hydroxy-acid oxidase: Hao (114363544).
Step 4: Hydrogen peroxide => Oxygen. 2 Hydrogen peroxide <=> Oxygen + 2 H2O (R00009, EC 1.11.1.6). Catalysed by catalase: 114354993, Cat (114355856), 114357391, 114357393, 114366777.
Step 5: From the product of step 3: Glyoxylate + L-Glutamate <=> 2-Oxoglutarate + Glycine. Glycine + 2-Oxoglutarate <=> Glyoxylate + L-Glutamate (R00372, EC 2.6.1.44). Catalysed by alanine-glyoxylate transaminase / (R)-3-amino-2-methylpropionate-pyruvate transaminase: 114356349; alanine-glyoxylate transaminase / serine-glyoxylate transaminase / serine-pyruvate transaminase: Agxt (114350653).
  Alternative to step 5: Glyoxylate <=> Glycine. L-Alanine + Glyoxylate <=> Pyruvate + Glycine (R00369, EC 2.6.1.44). Catalysed by alanine-glyoxylate transaminase / (R)-3-amino-2-methylpropionate-pyruvate transaminase: 114356349; alanine-glyoxylate transaminase / serine-glyoxylate transaminase / serine-pyruvate transaminase: Agxt.
Step 6: Glycine <=> L-Serine. Reaction R00945 (Shmt), as in step 1 of reaction sequence 23.
Step 7: L-Serine + Glyoxylate <=> Hydroxypyruvate + Glycine (R00588, EC 2.6.1.45). Catalysed by alanine-glyoxylate transaminase / serine-glyoxylate transaminase / serine-pyruvate transaminase: Agxt.
Step 8: Hydroxypyruvate <=> D-Glycerate. D-Glycerate + NAD+ <=> Hydroxypyruvate + NADH + H+ (R01388, EC 1.1.1.81). Catalysed by glyoxylate/hydroxypyruvate reductase: 114358264. Alternatively: D-Glycerate + NADP+ <=> Hydroxypyruvate + NADPH + H+ (R01392, EC 1.1.1.79, 1.1.1.81). Catalysed by glyoxylate/hydroxypyruvate reductase: 114358264.
Step 9: D-Glycerate <=> 3-Phospho-D-glycerate. Reaction R01514. No gene is listed for this step.
Step 10: From the product of step 7: Glycine <=> Ammonia. Reaction R01221 (114362894, DLDH, 114364606, 114350197, 114352137), as in step 4 of reaction sequence 35.

## Reaction sequence 65 (genes listed for only part of it)
Step 1: GTP <=> Formamidopyrimidine nucleoside triphosphate. GTP + H2O <=> Formamidopyrimidine nucleoside triphosphate (R00428, EC 3.5.4.16). Catalysed by GTP cyclohydrolase IA: Pu (114357432).
Step 2: Formamidopyrimidine nucleoside triphosphate <=> 2,5-Diaminopyrimidine nucleoside triphosphate. Formamidopyrimidine nucleoside triphosphate + H2O <=> 2,5-Diaminopyrimidine nucleoside triphosphate + Formate (R05046, EC 3.5.4.16). Catalysed by GTP cyclohydrolase IA: Pu.
Step 3: 2,5-Diaminopyrimidine nucleoside triphosphate <=> 2,5-Diamino-6-(5'-triphosphoryl-3',4'-trihydroxy-2'-oxopentyl)-amino-4-oxopyrimidine (R05048, EC 3.5.4.16). Catalysed by GTP cyclohydrolase IA: Pu.
Step 4: 2,5-Diamino-6-(5'-triphosphoryl-3',4'-trihydroxy-2'-oxopentyl)-amino-4-oxopyrimidine <=> 7,8-Dihydroneopterin 3'-triphosphate. 7,8-Dihydroneopterin 3'-triphosphate + H2O <=> 2,5-Diamino-6-(5'-triphosphoryl-3',4'-trihydroxy-2'-oxopentyl)-amino-4-oxopyrimidine (R04639, EC 3.5.4.16). Catalysed by GTP cyclohydrolase IA: Pu.
Step 5: 7,8-Dihydroneopterin 3'-triphosphate <=> Dihydroneopterin phosphate. Reaction R04638. No gene is listed for this step.
Step 6: Dihydroneopterin phosphate <=> 7,8-Dihydroneopterin. Reaction R04621. No gene is listed for this step.
  Alternative to steps 5-6: 7,8-Dihydroneopterin 3'-triphosphate <=> 7,8-Dihydroneopterin. 7,8-Dihydroneopterin 3'-triphosphate + 3 H2O <=> 7,8-Dihydroneopterin + 3 Orthophosphate (R04620, EC 3.1.3.1). Catalysed by alkaline phosphatase: 114352782, 114355041, 114355045, 114355362, 114356329, 114362708, 114362709, 114362710.
Step 7: 7,8-Dihydroneopterin <=> 6-(Hydroxymethyl)-7,8-dihydropterin. Reaction R03504. No gene is listed for this step.
Step 8: 6-(Hydroxymethyl)-7,8-dihydropterin <=> 6-Hydroxymethyl-7,8-dihydropterin diphosphate. Reaction R03503. No gene is listed for this step.
Step 9: From the product of step 7: 6-(Hydroxymethyl)-7,8-dihydropterin <=> Dihydropteroate. Reaction R03066. No gene is listed for this step.
Step 10: From the product of step 8: 6-Hydroxymethyl-7,8-dihydropterin diphosphate <=> Dihydropteroate. Reaction R03067. No gene is listed for this step.
Step 11: Dihydropteroate <=> Dihydrofolate. ATP + Dihydropteroate + L-Glutamate <=> ADP + Orthophosphate + Dihydrofolate (R02237, EC 6.3.2.17). Catalysed by folylpolyglutamate synthase: 114352426.
Step 12: Dihydrofolate <=> Tetrahydrofolate. Tetrahydrofolate + NAD+ <=> Dihydrofolate + NADH + H+ (R00936, EC 1.5.1.3). Catalysed by dihydrofolate reductase: Dhfr (114357116). Alternatively: Tetrahydrofolate + NADP+ <=> Dihydrofolate + NADPH + H+ (R00939, EC 1.5.1.3). Catalysed by dihydrofolate reductase: Dhfr.

## Reaction sequence 66 (genes listed for only part of it)
Step 1: L-Methionine <=> S-Adenosyl-L-methionine. Reaction R00177 (Sam-S), as in step 1 of reaction sequence 30.
Step 2: S-Adenosyl-L-methionine <=> S-Adenosylmethioninamine. S-Adenosyl-L-methionine + H+ <=> S-Adenosylmethioninamine + CO2 (R00178, EC 4.1.1.50). Catalysed by S-adenosylmethionine decarboxylase: SamDC (114357791).
Step 3: S-Adenosylmethioninamine <=> 5'-Methylthioadenosine. S-Adenosylmethioninamine + Putrescine <=> 5'-Methylthioadenosine + Spermidine (R01920, EC 2.5.1.16). Catalysed by spermidine synthase: SpdS (114358190).
Step 4: 5'-Methylthioadenosine <=> 5-Methylthio-D-ribose. Reaction R01401. No gene is listed for this step.
Step 5: 5-Methylthio-D-ribose <=> S-Methyl-5-thio-D-ribose 1-phosphate. Reaction R04143. No gene is listed for this step.
  Alternative to steps 4-5: 5'-Methylthioadenosine <=> S-Methyl-5-thio-D-ribose 1-phosphate. 5'-Methylthioadenosine + Orthophosphate <=> Adenine + S-Methyl-5-thio-D-ribose 1-phosphate (R01402, EC 2.4.2.28). Catalysed by 5'-methylthioadenosine phosphorylase: 114351766.
Step 6: S-Methyl-5-thio-D-ribose 1-phosphate <=> S-Methyl-5-thio-D-ribulose 1-phosphate (R04420, EC 5.3.1.23). Catalysed by methylthioribose-1-phosphate isomerase: 114361839.
Step 7: S-Methyl-5-thio-D-ribulose 1-phosphate <=> 2,3-Diketo-5-methylthiopentyl-1-phosphate. S-Methyl-5-thio-D-ribulose 1-phosphate <=> 2,3-Diketo-5-methylthiopentyl-1-phosphate + H2O (R07392, EC 4.2.1.109). Catalysed by methylthioribulose-1-phosphate dehydratase: 114354380.
Step 8: 2,3-Diketo-5-methylthiopentyl-1-phosphate <=> 2-Hydroxy-3-keto-5-methylthiopentenyl-1-phosphate. Reaction R07393. No gene is listed for this step.
Step 9: 2-Hydroxy-3-keto-5-methylthiopentenyl-1-phosphate <=> 1,2-Dihydroxy-5-(methylthio)pent-1-en-3-one. Reaction R07394. No gene is listed for this step.
Step 10: 1,2-Dihydroxy-5-(methylthio)pent-1-en-3-one <=> 4-Methylthio-2-oxobutanoic acid. 1,2-Dihydroxy-5-(methylthio)pent-1-en-3-one + Oxygen <=> 4-Methylthio-2-oxobutanoic acid + Formate (R07364, EC 1.13.11.54). Catalysed by 1,2-dihydroxy-3-keto-5-methylthiopentene dioxygenase: 114350124, 114350145.
Step 11: 4-Methylthio-2-oxobutanoic acid <=> L-Methionine. 4-Methylthio-2-oxobutanoic acid + L-Glutamate <=> L-Methionine + 2-Oxoglutarate (R07396, EC 2.6.1.5). Catalysed by tyrosine aminotransferase: 114354437, 114354443.

## Reaction sequence 67 (genes listed for only part of it)
Step 1: L-Glutamate <=> L-Glutamyl-tRNA(Glu). tRNA(Glu) + L-Glutamate + ATP <=> L-Glutamyl-tRNA(Glu) + Diphosphate + AMP (R05578, EC 6.1.1.17). Catalysed by glutamyl-tRNA synthetase: GluRS-m (114356838); bifunctional glutamyl/prolyl-tRNA synthetase: GluProRS (114364489).
Step 2: L-Glutamyl-tRNA(Glu) <=> (S)-4-Amino-5-oxopentanoate. Reaction R04109. No gene is listed for this step.
Step 3: (S)-4-Amino-5-oxopentanoate <=> 5-Aminolevulinate. Reaction R02272. No gene is listed for this step.
Step 4: 5-Aminolevulinate <=> Porphobilinogen. Reaction R00036. No gene is listed for this step.
Step 5: Porphobilinogen <=> Hydroxymethylbilane. 4 Porphobilinogen + H2O <=> Hydroxymethylbilane + 4 Ammonia (R00084, EC 2.5.1.61). Catalysed by hydroxymethylbilane synthase: l(3)02640 (114363124).
Step 6: Hydroxymethylbilane <=> Uroporphyrinogen III. Hydroxymethylbilane <=> Uroporphyrinogen III + H2O (R03165, EC 4.2.1.75). Catalysed by uroporphyrinogen-III synthase: Uros1 (114361767).
Step 7: Uroporphyrinogen III <=> Coproporphyrinogen III. Uroporphyrinogen III <=> Coproporphyrinogen III + 4 CO2 (R03197, EC 4.1.1.37). Catalysed by uroporphyrinogen decarboxylase: Urod (114352082).
Step 8: Coproporphyrinogen III <=> Protoporphyrinogen IX. Coproporphyrinogen III + Oxygen <=> Protoporphyrinogen IX + 2 CO2 + 2 H2O (R03220, EC 1.3.3.3). Catalysed by coproporphyrinogen III oxidase: Coprox (114363744).
Step 9: Protoporphyrinogen IX <=> Protoporphyrin. Protoporphyrinogen IX + 3 Oxygen <=> Protoporphyrin + 3 Hydrogen peroxide (R03222, EC 1.3.3.4). Catalysed by protoporphyrinogen/coproporphyrinogen III oxidase: Ppox (114357800).
Step 10: Protoporphyrin <=> Heme. Protoporphyrin + Fe2+ <=> Heme + 2 H+ (R00310, EC 4.98.1.1). Catalysed by protoporphyrin/coproporphyrin ferrochelatase: FeCH (114362793).

## Reaction sequence 68 (genes listed for only part of it)
Step 1: Heparan sulfate <=> (GlcA)2 (GlcN)1 (GlcNAc)1 (LIdoA)1 (S)4. Heparan sulfate + H2O <=> Heparan sulfate + G13034 (R07811, EC 3.2.1.166). Catalysed by heparanase: Hepa (114359330).
Step 2: (GlcA)2 (GlcN)1 (GlcNAc)1 (LIdoA)1 (S)4 <=> (GlcA)2 (GlcN)1 (GlcNAc)1 (LIdoA)1 (S)3. G13034 + H2O <=> G13035 + Sulfate (R07812, EC 3.1.6.13). Catalysed by iduronate 2-sulfatase: Ids (114364068).
Step 3: (GlcA)2 (GlcN)1 (GlcNAc)1 (LIdoA)1 (S)3 <=> (GlcA)2 (GlcN)1 (GlcNAc)1 (S)3. Reaction R07813. No gene is listed for this step.
Step 4: (GlcA)2 (GlcN)1 (GlcNAc)1 (S)3 <=> (GlcA)2 (GlcN)1 (GlcNAc)1 (S)2. G13036 + H2O <=> G13037 + Sulfate (R07814, EC 3.10.1.1). Catalysed by N-sulfoglucosamine sulfohydrolase: Sgsh (114357940).
Step 5: (GlcA)2 (GlcN)1 (GlcNAc)1 (S)2 <=> (GlcA)2 (GlcNAc)2 (S)2. Acetyl-CoA + G13037 <=> CoA + G13038 (R07815, EC 2.3.1.78). Catalysed by heparan-alpha-glucosaminide N-acetyltransferase: 114350678, 114358763.
Step 6: (GlcA)2 (GlcNAc)2 (S)2 <=> (GlcA)2 (GlcNAc)1 (S)2. G13038 + H2O <=> G13039 + N-Acetyl-D-glucosamine (R07816, EC 3.2.1.50). Catalysed by alpha-N-acetylglucosaminidase: Naglu (114359972).
Step 7: (GlcA)2 (GlcNAc)1 (S)2 <=> (GlcA)2 (GlcNAc)1 (S)1. Reaction R07817. No gene is listed for this step.
Step 8: (GlcA)2 (GlcNAc)1 (S)1 <=> (GlcA)1 (GlcNAc)1 (S)1. G13040 + H2O <=> G09660 + D-Glucuronate (R07818, EC 3.2.1.31). Catalysed by beta-glucuronidase: 114356996.
Step 9: (GlcA)1 (GlcNAc)1 (S)1 <=> (GlcA)1 (GlcNAc)1. G09660 + H2O <=> G02632 + Sulfate (R07819, EC 3.1.6.14). Catalysed by N-acetylglucosamine-6-sulfatase: 114358784.

## Reaction sequence 69 (genes listed for only part of it)
Step 1: 4-Hydroxybenzoate + all-trans-Polyprenyl diphosphate <=> 4-Hydroxy-3-polyprenylbenzoate. Reaction R05000. No gene is listed for this step.
Step 2: 4-Hydroxy-3-polyprenylbenzoate <=> 3,4-Dihydroxy-5-polyprenylbenzoate. 4-Hydroxy-3-polyprenylbenzoate + 2 Reduced [2Fe-2S] ferredoxin + Oxygen + 2 H+ <=> 3,4-Dihydroxy-5-polyprenylbenzoate + 2 Oxidized [2Fe-2S] ferredoxin + H2O (R08770, EC 1.14.15.45). Catalysed by 4-hydroxy-3-polyprenylbenzoate 5-hydroxylase / 2-methoxy-6-polyprenylphenol 4-hydroxylase: Coq6 (114352587).
Step 3: 3,4-Dihydroxy-5-polyprenylbenzoate <=> 3-Methoxy-4-hydroxy-5-polyprenylbenzoate. 3,4-Dihydroxy-5-polyprenylbenzoate + S-Adenosyl-L-methionine <=> 3-Methoxy-4-hydroxy-5-polyprenylbenzoate + S-Adenosyl-L-homocysteine (R08771, EC 2.1.1.114). Catalysed by polyprenyldihydroxybenzoate methyltransferase / 3-demethylubiquinol 3-O-methyltransferase: 114359903, 114359904.
Step 4: 3-Methoxy-4-hydroxy-5-polyprenylbenzoate <=> 2-Polyprenyl-6-methoxyphenol. 3-Methoxy-4-hydroxy-5-polyprenylbenzoate <=> 2-Polyprenyl-6-methoxyphenol + CO2 (R08772, EC 4.1.1.130). Catalysed by 4-hydroxy-3-methoxy-5-polyprenylbenzoate decarboxylase: Coq4 (114359510).
Step 5: 2-Polyprenyl-6-methoxyphenol <=> 2-Methoxy-6-all-trans-polyprenyl-1,4-benzoquinol. 2-Polyprenyl-6-methoxyphenol + 2 Reduced [2Fe-2S] ferredoxin + Oxygen + 2 H+ <=> 2-Methoxy-6-all-trans-polyprenyl-1,4-benzoquinol + 2 Oxidized [2Fe-2S] ferredoxin + H2O (R13426, EC 1.14.15.46). Catalysed by 4-hydroxy-3-polyprenylbenzoate 5-hydroxylase / 2-methoxy-6-polyprenylphenol 4-hydroxylase: Coq6.
Step 6: 2-Methoxy-6-all-trans-polyprenyl-1,4-benzoquinol <=> 5-Methoxy-2-methyl-3-(all-trans-polyprenyl)benzene-1,4-diol. S-Adenosyl-L-methionine + 2-Methoxy-6-all-trans-polyprenyl-1,4-benzoquinol <=> S-Adenosyl-L-homocysteine + 5-Methoxy-2-methyl-3-(all-trans-polyprenyl)benzene-1,4-diol (R09737, EC 2.1.1.201). Catalysed by 2-methoxy-6-polyprenyl-1,4-benzoquinol methylase: Coq5 (114353321).
Step 7: 5-Methoxy-2-methyl-3-(all-trans-polyprenyl)benzene-1,4-diol => 2-Polyprenyl-3-methyl-6-methoxy-1,4-benzoquinone. Reaction R13456. No gene is listed for this step.
Step 8: 2-Polyprenyl-3-methyl-6-methoxy-1,4-benzoquinone <=> 2-Polyprenyl-3-methyl-5-hydroxy-6-methoxy-1,4-benzoquinone. 2-Polyprenyl-3-methyl-6-methoxy-1,4-benzoquinone + NADH + Oxygen <=> 2-Polyprenyl-3-methyl-5-hydroxy-6-methoxy-1,4-benzoquinone + NAD+ + H2O (R13408, EC 1.14.13.253). Catalysed by 3-demethoxyubiquinone 3-hydroxylase (NADH): Coq7 (114352879).
Step 9: 2-Polyprenyl-3-methyl-5-hydroxy-6-methoxy-1,4-benzoquinone <=> Ubiquinone. 2-Polyprenyl-3-methyl-5-hydroxy-6-methoxy-1,4-benzoquinone + S-Adenosyl-L-methionine <=> Ubiquinone + S-Adenosyl-L-homocysteine (R08781, EC 2.1.1.64). Catalysed by polyprenyldihydroxybenzoate methyltransferase / 3-demethylubiquinol 3-O-methyltransferase: 114359903, 114359904.

## Reaction sequence 70
Step 1: L-Glutamine <=> Carbamoyl phosphate. 2 ATP + L-Glutamine + HCO3- + H2O <=> 2 ADP + Orthophosphate + L-Glutamate + Carbamoyl phosphate (R00575, EC 6.3.5.5). Catalysed by carbamoyl-phosphate synthase / aspartate carbamoyltransferase / dihydroorotase: rudimentary (114353970).
Step 2: Carbamoyl phosphate <=> N-Carbamoyl-L-aspartate. Carbamoyl phosphate + L-Aspartate <=> Orthophosphate + N-Carbamoyl-L-aspartate (R01397, EC 2.1.3.2). Catalysed by carbamoyl-phosphate synthase / aspartate carbamoyltransferase / dihydroorotase: rudimentary.

This pathway is Metabolic pathways - Ostrinia furnacalis (Asian corn borer).
KEGG pathway ofu01100
